De Novo Triacylglycerol Biosynthesis TG(14:1(9Z)/20:4(8Z,11Z,14Z,17Z)/14:1(9Z)) (PW136858)

Organism: Mus musculus
Category: Metabolic
Propagated by homology from PW021975

Reactions among these elements:
1. Dihydroxyacetone phosphate + NADH => Glycerol 3-phosphate + NAD; catalysed by Glycerol-3-phosphate dehydrogenase [NAD(+)], cytoplasmic (Gpd1)
2. Myristoleoyl-CoA + Glycerol 3-phosphate => Coenzyme A + LysoPA(14:1(9Z)/0:0); catalysed by Glycerol-3-phosphate acyltransferase (Gpam)
3. LysoPA(14:1(9Z)/0:0) + Eicosatetraenoyl-CoA => Coenzyme A + PA(14:1(9Z)/20:4(8Z,11Z,14Z,17Z)); catalysed by 1-Acyl-sn-glycerol-3-phosphate acyltransferase (Agpat2)
4. PA(14:1(9Z)/20:4(8Z,11Z,14Z,17Z)) + Water => DG(14:1(9Z)/20:4(8Z,11Z,14Z,17Z)/0:0) + Phosphate; catalysed by Phosphatidate phosphatase (Lpin1)
5. DG(14:1(9Z)/20:4(8Z,11Z,14Z,17Z)/0:0) + Myristoleoyl-CoA => TG(14:1(9Z)/20:4(8Z,11Z,14Z,17Z)/14:1(9Z)) + Coenzyme A; catalysed by Diacylglycerol O-acyltransferase

Proteins:
Glycerol-3-phosphate dehydrogenase [NAD(+)], cytoplasmic (Gpd1, P13707); Glycerol-3-phosphate dehydrogenase [NAD(+)], cytoplasmic (Gpd1, Q5DTS5); Glycerol-3-phosphate acyltransferase; 1-acyl-sn-glycerol-3-phosphate acyltransferase

Genes in the diagram:
Gpam, Agpat1, Lpin1, Dgat1

Metabolites:
Coenzyme A; DG(14:1(9Z)/20:4(8Z,11Z,14Z,17Z)/0:0); Dihydroxyacetone phosphate; Eicosatetraenoyl-CoA; Glycerol 3-phosphate; Hydrogen Ion; LysoPA(14:1(9Z)/0:0); Myristoleoyl-CoA; NAD; NADH; PA(14:1(9Z)/20:4(8Z,11Z,14Z,17Z)); Phosphate; TG(14:1(9Z)/20:4(8Z,11Z,14Z,17Z)/14:1(9Z)); Water

Summary:
A triglyceride (TG, triacylglycerol, TAG, or triacylglyceride) is an ester derived from glycerol and three fatty acids. Triglycerides are the main constituents of body fat in humans and other animals, as well as vegetable fat. They are also present in the blood to enable the bidirectional transference of adipose fat and blood glucose from the liver, and are a major component of human skin oils. (Wikipedia) De novo biosynthesis of triglycerides is also known as the phosphatidic acid pathway, and it is mainly associated with the liver and adipose tissue. All membrane-localized enzymes are coloured dark green in the image. First, dihydroxyacetone phosphate (or glycerone phosphate) from glycolysis is used by the cytosolic enzyme glycerol-3-phosphate dehydrogenase [NAD(+)] to synthesize sn-glycerol 3-phosphate. Second, the mitochondrial outer membrane enzyme glycerol-3-phosphate acyltransferase esterifies an acyl-group to the sn-1 position of sn-glycerol 3-phosphate to form 1-acyl-sn-glycerol 3-phosphate (lysophosphatidic acid or LPA). The next three steps are localized to the endoplasmic reticulum membrane. The enzyme 1-acyl-sn-glycerol-3-phosphate acyltransferase converts LPA into phosphatidic acid (1,2-diacyl-sn-glycerol 3-phosphate) by esterifying an acyl-group to the sn-2 position of the glycerol backbone. Next, magnesium-dependent phosphatidate phosphatase catalyzes the conversion of phosphatidic acid into diacylglycerol. Last, the enzyme diacylglycerol O-acyltransferase synthesizes triacylglycerol from diacylglycerol and a fatty acyl-CoA.